483.52 (emmamglass/Bacterial_Pathogens_GENRE_Database): Biotin metabolism
Organism: Neisseria cinerea
6 reactions and 6 genes.
The model file names no subsystems; reactions are grouped by the subsystem or pathway that their identifiers have in BiGG, VMH, KEGG or MetaCyc, so a group may be only a fragment of its pathway.
Gene identifiers with a prefix, such as ncz:NCTC10294_00371, appear to be sequence matches in KEGG and can belong to other species.

- 8-Amino-7-oxononanoate + S-Adenosyl-L-methionine <=> 7-8-Diaminononanoate + S-Adenosyl-4-methylthio-2-oxobutanoate in the cytosol. 7,8-diaminonanoate transaminase (EC 2.6.1.62), encoded by ncz:NCTC10294_00371.
- ATP + CO2 + 7-8-Diaminononanoate => Dethiobiotin + ADP + Phosphate + 3 H+ in the cytosol. 7,8-Diaminononanoate:carbon-dioxide cyclo-ligase (EC 6.3.3.3), encoded by sgl:SG1466 or ncz:NCTC10294_00372.
- O-[S-(6-methoxycarbonylhexanoyl)pantetheine-4'-phosphoryl]-L-serine(1-) residue + H2O <=> 7-Hydroxy-7-oxoheptanoyl-[acyl-carrier protein] + Methanol in the cytosol. Pimelyl-[Acyl-Carrier Protein] Methyl Ester Hydrolase (EC 3.1.1.85), encoded by ncz:NCTC10294_01505.
- S-Adenosyl-L-methionine + Malonyl-CoA <=> Malonyl-CoA methyl ester + S-Adenosyl-homocysteine in the cytosol. S-Adenosyl-L-Methionine:Malonyl-Coa O-Methyltransferase (EC 2.1.1.197), encoded by ncz:NCTC10294_01504.
- BIOT + ATP => Biotinyl-5-AMP + PPi in the cytosol. Biotin:CoA ligase (AMP-forming) (EC 6.2.1.11, 6.3.4.10, 6.3.4.11), encoded by ncz:NCTC10294_01398.
- Apo-[carboxylase] + Biotinyl-5-AMP <=> AMP + 2 H+ + Holo-[carboxylase] in the cytosol. Biotinyl-5'-AMP:apo-[carboxylase] ligase (AMP-forming) (EC 6.3.4.10, 6.3.4.11, 6.3.4.15), encoded by ncz:NCTC10294_01398.